AGORA2 Escherichia coli KTE176: Folate metabolism
Organism: Escherichia coli KTE176
29 reactions and 33 genes.

1. 4-amino-4-deoxychorismate synthase (ADCS), EC 2.6.1.85
   chorismate + L-glutamine -> 4-amino-4-deoxychorismate + L-glutamate  (cytosol)
   Genes: 1169401.3.1866_22.peg or 1169401.3.3551_21.peg

2. 4-aminobenzoate synthase (ADCL), EC 4.1.3.38
   4-amino-4-deoxychorismate -> 4-Aminobenzoate + H+ + Pyruvate  (cytosol)
   Genes: 1169401.3.1136.peg

3. dihydropteroate synthase (DHPS), EC 2.5.1.15
   2-Amino-4-hydroxy-6-hydroxymethyl-7,8-dihydropteridine + 4-Aminobenzoate -> Dihydropteroate + H2O  (cytosol)
   Genes: (WKS_RS07405 or WP_000764750.1) or WP_000445244.1

4. dihydrofolate synthase (DHFS), EC 6.3.2.12
   ATP + Dihydropteroate + L-glutamate -> ADP + 7,8-Dihydrofolate + H+ + phosphate  (cytosol)
   Genes: 1169401.3.2440_11_19.peg

5. dihydrofolate reductase (DHFOR2), EC 1.5.1.3
   7,8-Dihydrofolate + NADP+ <-> Folate + NADPH  (cytosol)
   Genes: WKS_RS15535 or (WP_024193931.1 or WKS_RS22790)

6. Dihydrofolate Reductase (DHFR), EC 1.5.1.3
   7,8-Dihydrofolate + H+ + NADPH <-> NADP+ + 5,6,7,8-Tetrahydrofolate  (cytosol)
   Genes: 1169401.3.110_12.peg

7. 5-Formyltetrahydrofolate:L-glutamate N-formiminotransferase (5MTHFGLUNFT)
   5-formyltetrahydrofolate(2-) + L-glutamate <-> H+ + N-Formyl-L-glutamate + 5,6,7,8-Tetrahydrofolate  (cytosol)
   Genes: WP_000004421.1 or WKS_RS06895

8. TetrahydrofolateL-glutamate gamma-ligase (ADP-forming) (FPGS_tm), EC 6.3.2.17
   ATP + L-glutamate + 5,6,7,8-Tetrahydrofolate -> ADP + H+ + phosphate + Tetrahydrofolyl-[Glu](2)  (cytosol)
   Genes: 1169401.3.2440_11_19.peg

9. Glutamate formiminotransferase (EC 2.1.2.5) @ Glutamate formyltransferase (GLUFORT)
   5-Formiminotetrahydrofolate + L-glutamate <-> N-Formimidoyl-L-glutamate + H+ + 5,6,7,8-Tetrahydrofolate  (cytosol)
   Genes: WKS_RS06895 or WP_000004421.1

10. Glycine Cleavage System (GLYCL), EC 2.1.2.10
   Glycine + NAD+ + 5,6,7,8-Tetrahydrofolate -> CO2 + 5,10-Methylenetetrahydrofolate + NADH + Ammonium  (cytosol)
   Genes: WKS_RS11145 or WP_001028626.1

11. methylenetetrahydrofolate reductase NADPH2 (METFR), EC 1.5.1.20
   5-Methyltetrahydrofolate + NADP+ <-> 2 H+ + 5,10-Methylenetetrahydrofolate + NADPH  (cytosol)
   Genes: WP_000007515.1 or WKS_RS03215

12. Methylenetetrahydrofolate Dehydrogenase (NADP) (MTHFD), EC 1.5.1.5
   5,10-Methylenetetrahydrofolate + NADP+ <-> 5,10-Methenyltetrahydrofolate + NADPH  (cytosol)
   Genes: WKS_RS20405 and WKS_RS20405

13. aminomethyltransferase (FOMETR)
   5-formyltetrahydrofolate(2-) + H+ <-> H2O + 5,10-Methenyltetrahydrofolate  (cytosol)
   Genes: WKS_RS11145 or WP_001028626.1

14. Methenyltetrahydrofolate Cyclohydrolase (MTHFC), EC 3.5.4.9
   H2O + 5,10-Methenyltetrahydrofolate <-> 10-Formyltetrahydrofolate + H+  (cytosol)
   Genes: WKS_RS20405 and WKS_RS20405

15. Folylpolyglutamate Synthetase (10Fthf) (FPGS7), EC 6.3.2.17
   10-Formyltetrahydrofolate + ATP + 4 L-glutamate -> 10-formyltetrahydrofolate-[Glu](5) + ADP + 3 H2O + H+ + phosphate  (cytosol)
   Genes: WKS_RS11865 and WKS_RS11865

16. formyltetrahydrofolate deformylase (FTHFD), EC 3.5.1.10
   10-Formyltetrahydrofolate + H2O -> Formate + H+ + 5,6,7,8-Tetrahydrofolate  (cytosol)
   Genes: WKS_RS17090 or WP_000555849.1

17. rxn03005 (THFHL)
   N2-Formyl-N1-(5-phospho-D-ribosyl)glycinamide + 2 H+ + 5,6,7,8-Tetrahydrofolate <-> N1-(5-Phospho-D-ribosyl)glycinamide + H2O + 5,10-Methenyltetrahydrofolate  (cytosol)
   Genes: WKS_RS11145 or WP_001028626.1

18. dihydropteroate synthase (FOLD3), EC 2.5.1.15
   2-Amino-4-hydroxy-6-hydroxymethyl-7,8-dihydropteridine diphosphate + 4-Aminobenzoate -> Dihydropteroate + Diphosphate  (cytosol)
   Genes: 1169401.3.3372.peg

19. alkaline phosphatase (Dihydroneopterin) (AKP1), EC 3.1.3.1
   7,8-dihydroneopterin 3-triphosphate(4-) + 3 H2O -> Dihydroneopterin + 2 H+ + 3 phosphate  (cytosol)
   Genes: WKS_RS00590 or WP_000814404.1 or WKS_RS21125

20. dihydroneopterin aldolase (DHNPA), EC 4.1.2.25
   Dihydroneopterin -> 2-Amino-4-hydroxy-6-hydroxymethyl-7,8-dihydropteridine + glycolaldehyde  (cytosol)
   Genes: 1169401.3.3261_7.peg

21. 2-amino-4-hydroxy-6-hydroxymethyldihydropteridine diphosphokinase (HPPK), EC 2.7.6.3
   2-Amino-4-hydroxy-6-hydroxymethyl-7,8-dihydropteridine + ATP -> 2-Amino-4-hydroxy-6-hydroxymethyl-7,8-dihydropteridine diphosphate + AMP + H+  (cytosol)
   Genes: 1169401.3.213.peg

22. Meso-diaminopimelate D-dehydrogenase (DAPMDH), EC 1.4.1.16
   meso-2,6-Diaminoheptanedioate + H2O + NADP+ <-> H+ + L-2-Amino-6-oxopimelate + NADPH + Ammonium  (cytosol)
   Genes: 1169401.3.2959.peg

23. Dihydroneopterin triphosphate pyrophosphatase (DNTPPA), EC 3.6.1.-
   7,8-dihydroneopterin 3-triphosphate(4-) + H2O -> Dihydroneopterin monophosphate + H+ + Diphosphate  (cytosol)

24. Dihydroneopterin monophosphate dephosphorylase (DNMPPA), EC 3.6.1.-
   Dihydroneopterin monophosphate + H2O -> Dihydroneopterin + phosphate  (cytosol)

25. 5-Formethyltetrahydrofolate Cyclo-Ligase (FTHFCL), EC 6.3.3.2
   5-formyltetrahydrofolate(2-) + ATP -> ADP + 5,10-Methenyltetrahydrofolate + phosphate  (cytosol)
   Genes: WKS_RS09105 or WP_000192752.1

26. GTP 7, 8-8, 9-Dihydrolase (r0120), EC 3.5.4.16
   GTP + H2O -> Formamidopyrimidine nucleoside triphosphate  (cytosol)
   Genes: WKS_RS12660 or (WP_001065732.1 or WKS_RS04795)

27. Formamidopyrimidine Nucleoside Triphosphate 7, 8-8, 9-Dihydrolase (r0775), EC 3.5.4.16
   Formamidopyrimidine nucleoside triphosphate + H2O -> 2,5-Diaminopyrimidine nucleoside triphosphate + Formate + H+  (cytosol)
   Genes: WKS_RS12660 or (WKS_RS04795 or WP_001065732.1)

28. GTP 7, 8-8, 9-Dihydrolase (r0777), EC 3.5.4.16
   2,5-Diaminopyrimidine nucleoside triphosphate -> 2,5-Diamino-6-(5-triphosphoryl-3,4-trihydroxy-2-oxopentyl)- amino-4-oxopyrimidine  (cytosol)
   Genes: WKS_RS12660 or (WKS_RS04795 or WP_001065732.1)

29. 2-Amino-4-Hydroxy-6- (Erythro-1, 2, 3-Trihydroxypropyl) Dihydropteridine Triphosphate 7, 8-8, 9-Dihydrolase (r0708), EC 3.5.4.16
   7,8-dihydroneopterin 3-triphosphate(4-) + H2O -> 2,5-Diamino-6-(5-triphosphoryl-3,4-trihydroxy-2-oxopentyl)- amino-4-oxopyrimidine  (cytosol)
   Genes: WKS_RS12660 or (WKS_RS04795 or WP_001065732.1)